Organism: Homo sapiens
Category: Metabolic

Description
A triglyceride (TG, triacylglycerol, TAG, or triacylglyceride) is an ester derived from glycerol and three fatty acids. Triglycerides are the main constituents of body fat in humans and other animals, as well as vegetable fat. They are also present in the blood to enable the bidirectional transference of adipose fat and blood glucose from the liver, and are a major component of human skin oils. (Wikipedia) De novo biosynthesis of triglycerides is also known as the phosphatidic acid pathway, and it is mainly associated with the liver and adipose tissue. All membrane-localized enzymes are coloured dark green in the image. First, dihydroxyacetone phosphate (or glycerone phosphate) from glycolysis is used by the cytosolic enzyme glycerol-3-phosphate dehydrogenase [NAD(+)] to synthesize sn-glycerol 3-phosphate. Second, the mitochondrial outer membrane enzyme glycerol-3-phosphate acyltransferase esterifies an acyl-group to the sn-1 position of sn-glycerol 3-phosphate to form 1-acyl-sn-glycerol 3-phosphate (lysophosphatidic acid or LPA). The next three steps are localized to the endoplasmic reticulum membrane. The enzyme 1-acyl-sn-glycerol-3-phosphate acyltransferase converts LPA into phosphatidic acid (1,2-diacyl-sn-glycerol 3-phosphate) by esterifying an acyl-group to the sn-2 position of the glycerol backbone. Next, magnesium-dependent phosphatidate phosphatase catalyzes the conversion of phosphatidic acid into diacylglycerol. Last, the enzyme diacylglycerol O-acyltransferase synthesizes triacylglycerol from diacylglycerol and a fatty acyl-CoA.

Steps
1. NADH + Dihydroxyacetone phosphate + Hydrogen Ion => NAD + Glycerol 3-phosphate; catalysed by Glycerol-3-phosphate dehydrogenase [NAD(+)], cytoplasmic (GPD1)
2. Isoeicosanoyl-CoA + Glycerol 3-phosphate => Coenzyme A + LPA(i-20:0/0:0); catalysed by Glycerol-3-phosphate acyltransferase 1, mitochondrial (GPAM)
3. LPA(i-20:0/0:0) + Isododecanoyl-CoA => Coenzyme A + PA(i-20:0/i-12:0); catalysed by 1-acyl-sn-glycerol-3-phosphate acyltransferase alpha (AGPAT1)
4. PA(i-20:0/i-12:0) + Water => DG(i-20:0/i-12:0/0:0) + Phosphate; catalysed by Phosphatidate phosphatase LPIN1 (LPIN1)
5. Palmityl-CoA + DG(i-20:0/i-12:0/0:0) => Coenzyme A + TG(i-20:0/i-12:0/16:0); catalysed by Diacylglycerol O-acyltransferase 1 (DGAT1)

Linked pathways
Glycolysis via Dihydroxyacetone phosphate

Proteins
Glycerol-3-phosphate acyltransferase 1, mitochondrial (GPAM, Q9HCL2); Glycerol-3-phosphate dehydrogenase [NAD(+)], cytoplasmic (GPD1, P21695); 1-acyl-sn-glycerol-3-phosphate acyltransferase alpha (AGPAT1, Q99943); Diacylglycerol O-acyltransferase 1 (DGAT1, O75907); Phosphatidate phosphatase LPIN1 (LPIN1, Q14693)

Metabolites
Coenzyme A; DG(i-20:0/i-12:0/0:0); Dihydroxyacetone phosphate; Glycerol 3-phosphate; Hydrogen Ion; Isododecanoyl-CoA; Isoeicosanoyl-CoA; LPA(i-20:0/0:0); NAD; NADH; PA(i-20:0/i-12:0); Palmityl-CoA; Phosphate; TG(i-20:0/i-12:0/16:0); Water

References
PMID 18238778, PMID 21873652, PMID 16214399, PMID 8944226, PMID 24549054, PMID 7772607, PMID 14702039, PMID 17974005

Pathway: De Novo Triacylglycerol Biosynthesis TG(i-20:0/i-12:0/16:0) (SMP0040364, PW041268)